Alanine and Aspartate Metabolism in Olsenella profusa F0195
Subsystem of EMBL GEMs Olsenella profusa F0195, a genome-scale metabolic model of Olsenella profusa F0195. It holds 4 reactions and 5 genes.
The model file names no subsystems; reactions are grouped by the subsystem or pathway that their identifiers have in BiGG, VMH, KEGG or MetaCyc, so a group may be only a fragment of its pathway.

1. Alanine racemase (ALAR), EC 5.1.1.1
   L-Alanine <=> D-Alanine  (cytosol)
   Genes: WP_021727183.1

2. L-alanine transaminase (ALATA_L), EC 2.6.1.2
   2-Oxoglutarate + L-Alanine <=> L-Glutamate + Pyruvate  (cytosol)
   Genes: WP_021725260.1 or WP_021726239.1 or WP_021726771.1

3. Aspartate transaminase (ASPTA), EC 2.6.1.1
   2-Oxoglutarate + L-Aspartate <=> L-Glutamate + Oxaloacetate  (cytosol)
   Genes: WP_021725260.1 or WP_021726771.1

4. L-aspartate oxidase (ASPO1), EC 1.4.3.2
   L-Aspartate + H2O + O2 => Hydrogen peroxide + Ammonium + Oxaloacetate  (cytosol)
   Genes: WP_021724924.1

Genes: WP_021727183.1, WP_021725260.1, WP_021726239.1, WP_021726771.1, WP_021724924.1